# Purine metabolism - Afipia carboxidovorans OM5 (Goettingen)
KEGG pathway ocg00230
Organism: Afipia carboxidovorans OM5 (Goettingen) (Prokaryotes > Bacteria > Alphaproteobacteria > Afipia)
Derived from the reference map by orthology, which does not show that the pathway is active here.
Class: Metabolism > Nucleotide metabolism

## De novo purine biosynthesis, PRPP + glutamine => IMP (module M00048, complete in this genome)
1. 5-Phospho-alpha-D-ribose 1-diphosphate + L-Glutamine => 5-Phosphoribosylamine. 5-Phosphoribosylamine + Diphosphate + L-Glutamate <=> L-Glutamine + 5-Phospho-alpha-D-ribose 1-diphosphate + H2O (R01072, EC 2.4.2.14). Catalysed by amidophosphoribosyltransferase: purF (OCA5_c16640).
2. 5-Phosphoribosylamine => 5'-Phosphoribosylglycinamide. ATP + 5-Phosphoribosylamine + Glycine <=> ADP + Orthophosphate + 5'-Phosphoribosylglycinamide (R04144, EC 6.3.4.13). Catalysed by phosphoribosylamine---glycine ligase: purD (OCA5_c08680).
3. 5'-Phosphoribosylglycinamide => 5'-Phosphoribosyl-N-formylglycinamide. 10-Formyltetrahydrofolate + 5'-Phosphoribosylglycinamide <=> Tetrahydrofolate + 5'-Phosphoribosyl-N-formylglycinamide (R04325, EC 2.1.2.2). Catalysed by phosphoribosylglycinamide formyltransferase 1: purN (OCA5_c16970).
4. 5'-Phosphoribosyl-N-formylglycinamide => 2-(Formamido)-N1-(5'-phosphoribosyl)acetamidine. ATP + 5'-Phosphoribosyl-N-formylglycinamide + L-Glutamine + H2O <=> ADP + Orthophosphate + 2-(Formamido)-N1-(5'-phosphoribosyl)acetamidine + L-Glutamate (R04463, EC 6.3.5.3). Catalysed by phosphoribosylformylglycinamidine synthase subunit PurS: purS (OCA5_c25370); phosphoribosylformylglycinamidine synthase subunit PurQ / glutaminase: purQ (OCA5_c25360); phosphoribosylformylglycinamidine synthase subunit PurL: purL (OCA5_c25350).
5. 2-(Formamido)-N1-(5'-phosphoribosyl)acetamidine => Aminoimidazole ribotide. ATP + 2-(Formamido)-N1-(5'-phosphoribosyl)acetamidine <=> ADP + Orthophosphate + Aminoimidazole ribotide (R04208, EC 6.3.3.1). Catalysed by phosphoribosylformylglycinamidine cyclo-ligase: purM (OCA5_c16980).
6. Aminoimidazole ribotide => 5-Carboxyamino-1-(5-phospho-D-ribosyl)imidazole. ATP + Aminoimidazole ribotide + HCO3- <=> ADP + Orthophosphate + 5-Carboxyamino-1-(5-phospho-D-ribosyl)imidazole (R07404, EC 6.3.4.18). Catalysed by 5-(carboxyamino)imidazole ribonucleotide synthase: purK (OCA5_c28610).
7. 5-Carboxyamino-1-(5-phospho-D-ribosyl)imidazole <=> 1-(5-Phospho-D-ribosyl)-5-amino-4-imidazolecarboxylate (R07405, EC 5.4.99.18). Catalysed by 5-(carboxyamino)imidazole ribonucleotide mutase: purE (OCA5_c28600).
8. 1-(5-Phospho-D-ribosyl)-5-amino-4-imidazolecarboxylate <=> 1-(5'-Phosphoribosyl)-5-amino-4-(N-succinocarboxamide)-imidazole. ATP + 1-(5-Phospho-D-ribosyl)-5-amino-4-imidazolecarboxylate + L-Aspartate <=> ADP + Orthophosphate + 1-(5'-Phosphoribosyl)-5-amino-4-(N-succinocarboxamide)-imidazole (R04591, EC 6.3.2.6). Catalysed by phosphoribosylaminoimidazole-succinocarboxamide synthase: purC (OCA5_c25380).
9. 1-(5'-Phosphoribosyl)-5-amino-4-(N-succinocarboxamide)-imidazole <=> 1-(5'-Phosphoribosyl)-5-amino-4-imidazolecarboxamide. 1-(5'-Phosphoribosyl)-5-amino-4-(N-succinocarboxamide)-imidazole <=> Fumarate + 1-(5'-Phosphoribosyl)-5-amino-4-imidazolecarboxamide (R04559, EC 4.3.2.2). Catalysed by adenylosuccinate lyase: purB (OCA5_c25250).
10. 1-(5'-Phosphoribosyl)-5-amino-4-imidazolecarboxamide => 1-(5'-Phosphoribosyl)-5-formamido-4-imidazolecarboxamide. 10-Formyltetrahydrofolate + 1-(5'-Phosphoribosyl)-5-amino-4-imidazolecarboxamide <=> Tetrahydrofolate + 1-(5'-Phosphoribosyl)-5-formamido-4-imidazolecarboxamide (R04560, EC 2.1.2.3). Catalysed by phosphoribosylaminoimidazolecarboxamide formyltransferase / IMP cyclohydrolase: purH (OCA5_c01900).
11. 1-(5'-Phosphoribosyl)-5-formamido-4-imidazolecarboxamide <=> IMP. IMP + H2O <=> 1-(5'-Phosphoribosyl)-5-formamido-4-imidazolecarboxamide (R01127, EC 3.5.4.10). Catalysed by phosphoribosylaminoimidazolecarboxamide formyltransferase / IMP cyclohydrolase: purH.

## Adenine ribonucleotide degradation, AMP => Urate (module M00958, complete in this genome)
1. AMP => IMP. Reaction R00181. No gene is listed for this step.
2. IMP => Inosine. IMP + H2O <=> Inosine + Orthophosphate (R01126, EC 3.1.3.5). Catalysed by 5'/3'-nucleotidase: surE (OCA5_c17690).
3. From the substrate of step 1: AMP => Adenosine. AMP + H2O <=> Adenosine + Orthophosphate (R00183, EC 3.1.3.5). Catalysed by 5'/3'-nucleotidase: surE.
4. Adenosine => Inosine. Adenosine + H2O <=> Inosine + Ammonia (R01560, EC 3.5.4.4). Catalysed by purine-nucleoside/S-methyl-5'-thioadenosine phosphorylase / adenosine deaminase: OCA5_c09140.
5. Inosine <=> Hypoxanthine. Inosine + Orthophosphate <=> Hypoxanthine + alpha-D-Ribose 1-phosphate (R01863, EC 2.4.2.1). Catalysed by purine-nucleoside/S-methyl-5'-thioadenosine phosphorylase / adenosine deaminase: OCA5_c09140.
6. Hypoxanthine => Xanthine. Hypoxanthine + NAD+ + H2O <=> Xanthine + NADH + H+ (R01768, EC 1.17.1.4). Catalysed by xanthine dehydrogenase YagR molybdenum-binding subunit: xdhA2 (OCA5_c23840); xanthine dehydrogenase YagS FAD-binding subunit: OCA5_c23830; xanthine dehydrogenase small subunit: xdhA1 (OCA5_c07530); xanthine dehydrogenase large subunit: xdhB (OCA5_c07520); xanthine dehydrogenase YagT iron-sulfur-binding subunit: OCA5_c23820.
7. Xanthine => Urate. Xanthine + NAD+ + H2O <=> Urate + NADH + H+ (R02103, EC 1.17.1.4). Catalysed by xanthine dehydrogenase YagR molybdenum-binding subunit: xdhA2; xanthine dehydrogenase YagS FAD-binding subunit: OCA5_c23830; xanthine dehydrogenase small subunit: xdhA1; xanthine dehydrogenase large subunit: xdhB; xanthine dehydrogenase YagT iron-sulfur-binding subunit: OCA5_c23820.

## Guanine ribonucleotide biosynthesis, IMP => GDP,GTP (module M00050, complete in this genome)
1. IMP => Xanthosine 5'-phosphate. IMP + NAD+ + H2O <=> Xanthosine 5'-phosphate + NADH + H+ (R01130, EC 1.1.1.205). Catalysed by IMP dehydrogenase: guaB (OCA5_c15820).
2. Xanthosine 5'-phosphate => GMP. ATP + Xanthosine 5'-phosphate + Ammonia <=> AMP + Diphosphate + GMP (R01230, EC 6.3.5.2). Catalysed by GMP synthase (glutamine-hydrolysing): OCA5_c11940, guaA (OCA5_c15850). Alternatively: ATP + Xanthosine 5'-phosphate + L-Glutamine + H2O <=> AMP + Diphosphate + GMP + L-Glutamate (R01231, EC 6.3.5.2). Catalysed by GMP synthase (glutamine-hydrolysing): OCA5_c11940, guaA.
3. GMP <=> GDP. ATP + GMP <=> ADP + GDP (R00332, EC 2.7.4.8). Catalysed by guanylate kinase: gmk (OCA5_c16800).
4. GDP <=> GTP. ATP + GDP <=> ADP + GTP (R00330, EC 2.7.4.6). Catalysed by nucleoside-diphosphate kinase: ndk (OCA5_c16950).

## Adenine ribonucleotide biosynthesis, IMP => ADP,ATP (module M00049, complete in this genome)
1. IMP => N6-(1,2-Dicarboxyethyl)-AMP. GTP + IMP + L-Aspartate <=> GDP + Orthophosphate + N6-(1,2-Dicarboxyethyl)-AMP (R01135, EC 6.3.4.4). Catalysed by adenylosuccinate synthase: purA (OCA5_c09510).
2. N6-(1,2-Dicarboxyethyl)-AMP => AMP. N6-(1,2-Dicarboxyethyl)-AMP <=> Fumarate + AMP (R01083, EC 4.3.2.2). Catalysed by adenylosuccinate lyase: purB.
3. AMP <=> ADP. ATP + AMP <=> 2 ADP (R00127, EC 2.7.4.3). Catalysed by adenylate kinase: adk (OCA5_c23090).
4. ADP <=> ATP. ATP + NDP <=> ADP + Nucleoside triphosphate (R00331, EC 2.7.4.6). Catalysed by nucleoside-diphosphate kinase: ndk.

## Deoxyribonucleotide biosynthesis, ADP/GDP/CDP/UDP => dATP/dGTP/dCTP/dUTP (module M00053, complete in this genome)
1. ADP => dADP. dADP + Thioredoxin disulfide + H2O <=> Thioredoxin + ADP (R02017, EC 1.17.4.1). Catalysed by ribonucleoside-diphosphate reductase alpha chain: nrdJ (OCA5_c13090), nrdA (OCA5_c13200); ribonucleoside-diphosphate reductase beta chain: nrdB (OCA5_c13190).
2. dADP <=> dATP. ATP + dADP <=> ADP + dATP (R01137, EC 2.7.4.6). Catalysed by nucleoside-diphosphate kinase: ndk.
3. New starting compound: GDP => dGDP. dGDP + Thioredoxin disulfide + H2O <=> GDP + Thioredoxin (R02019, EC 1.17.4.1). Catalysed by ribonucleoside-diphosphate reductase alpha chain: nrdJ, nrdA; ribonucleoside-diphosphate reductase beta chain: nrdB.
4. dGDP <=> dGTP. ATP + dGDP <=> ADP + dGTP (R01857, EC 2.7.4.6). Catalysed by nucleoside-diphosphate kinase: ndk.
5. New starting compound: CDP => dCDP. dCDP + Thioredoxin disulfide + H2O <=> Thioredoxin + CDP (R02024, EC 1.17.4.1). Catalysed by ribonucleoside-diphosphate reductase alpha chain: nrdJ, nrdA; ribonucleoside-diphosphate reductase beta chain: nrdB.
6. dCDP => dCTP. ATP + dCDP <=> ADP + dCTP (R02326, EC 2.7.4.6). Catalysed by nucleoside-diphosphate kinase: ndk.
7. New starting compound: UDP => dUDP. dUDP + Thioredoxin disulfide + H2O <=> Thioredoxin + UDP (R02018, EC 1.17.4.1). Catalysed by ribonucleoside-diphosphate reductase alpha chain: nrdJ, nrdA; ribonucleoside-diphosphate reductase beta chain: nrdB.
8. dUDP => dUTP. ATP + dUDP <=> ADP + dUTP (R02331, EC 2.7.4.6). Catalysed by nucleoside-diphosphate kinase: ndk.

## Guanine ribonucleotide degradation, GMP => Urate (module M00959, complete in this genome)
1. GMP => Guanosine. GMP + H2O <=> Guanosine + Orthophosphate (R01227, EC 3.1.3.5). Catalysed by 5'/3'-nucleotidase: surE.
2. Guanosine <=> Guanine. Guanosine + Orthophosphate <=> Guanine + alpha-D-Ribose 1-phosphate (R02147, EC 2.4.2.1). Catalysed by purine-nucleoside/S-methyl-5'-thioadenosine phosphorylase / adenosine deaminase: OCA5_c09140.
3. Guanine => Xanthine. Guanine + H2O <=> Xanthine + Ammonia (R01676, EC 3.5.4.3). Catalysed by guanine deaminase: OCA5_c09040, OCA5_c20350.
4. Xanthine => Urate. Reaction R02103 (xdhA2, OCA5_c23830, xdhA1, xdhB, OCA5_c23820), as in step 7 of module M00958.

## Further reactions
* D-Ribose 5-phosphate => 5-Phospho-alpha-D-ribose 1-diphosphate. ATP + D-Ribose 5-phosphate <=> AMP + 5-Phospho-alpha-D-ribose 1-diphosphate (R01049, EC 2.7.6.1). Catalysed by ribose-phosphate pyrophosphokinase: prs (OCA5_c09120).
* 1-(5'-Phosphoribosyl)-5-amino-4-imidazolecarboxamide <=> 5-Amino-4-imidazolecarboxyamide. 1-(5'-Phosphoribosyl)-5-amino-4-imidazolecarboxamide + Diphosphate <=> 5-Amino-4-imidazolecarboxyamide + 5-Phospho-alpha-D-ribose 1-diphosphate (R04378, EC 2.4.2.7). Catalysed by adenine phosphoribosyltransferase: apt (OCA5_c10980).
* dAMP <=> dADP. ATP + dAMP <=> ADP + dADP (R01547, EC 2.7.4.3). Catalysed by adenylate kinase: adk.
* dAMP <=> Deoxyadenosine. dAMP + H2O <=> Deoxyadenosine + Orthophosphate (R02088, EC 3.1.3.5, 3.1.3.89). Catalysed by 5'/3'-nucleotidase: surE; 5'-nucleotidase: OCA5_c11480.
* AMP <=> Adenine. AMP + Diphosphate <=> Adenine + 5-Phospho-alpha-D-ribose 1-diphosphate (R00190, EC 2.4.2.7). Catalysed by adenine phosphoribosyltransferase: apt.
* Adenosine <=> Adenine. Adenosine + Orthophosphate <=> Adenine + alpha-D-Ribose 1-phosphate (R01561, EC 2.4.2.1). Catalysed by purine-nucleoside/S-methyl-5'-thioadenosine phosphorylase / adenosine deaminase: OCA5_c09140.
* Xanthine => Xanthosine 5'-phosphate. Xanthosine 5'-phosphate + Diphosphate <=> Xanthine + 5-Phospho-alpha-D-ribose 1-diphosphate (R02142, EC 2.4.2.22). Catalysed by xanthine phosphoribosyltransferase: gpt (OCA5_c24830).
* Xanthosine 5'-phosphate => Xanthosine. Xanthosine 5'-phosphate + H2O <=> Xanthosine + Orthophosphate (R02719, EC 3.1.3.5). Catalysed by 5'/3'-nucleotidase: surE.
* Oxamate => Oxalate + Ammonia. Oxamate + H2O <=> Oxalate + Ammonia (R11617, EC 3.5.1.126). Catalysed by oxamate amidohydrolase: ggt3 (OCA5_c11190), ggt4 (OCA5_c22620), ggt5 (OCA5_c33200).
* ATP => AMP. ATP + H2O <=> AMP + Diphosphate (R00087, EC 3.6.1.9). Catalysed by nucleoside triphosphate diphosphatase: mazG (OCA5_c19260).
* ATP => 3',5'-Cyclic AMP. ATP <=> 3',5'-Cyclic AMP + Diphosphate (R00089, EC 4.6.1.1). Catalysed by adenylate cyclase: cya (OCA5_c22810).
* Guanine => GMP. GMP + Diphosphate <=> Guanine + 5-Phospho-alpha-D-ribose 1-diphosphate (R01229, EC 2.4.2.22). Catalysed by xanthine phosphoribosyltransferase: gpt.
* dGTP => dGMP. dGTP + H2O <=> dGMP + Diphosphate (R01855, EC 3.6.1.-). Catalysed by XTP/dITP diphosphohydrolase: OCA5_c01190.
* dGMP <=> Deoxyguanosine. dGMP + H2O <=> Deoxyguanosine + Orthophosphate (R01968, EC 3.1.3.5, 3.1.3.89). Catalysed by 5'/3'-nucleotidase: surE; 5'-nucleotidase: OCA5_c11480.
* dGMP <=> dGDP. ATP + dGMP <=> ADP + dGDP (R02090, EC 2.7.4.8). Catalysed by guanylate kinase: gmk.
* N6-Succino-2-amino-2'-deoxyadenylate => dZMP. N6-Succino-2-amino-2'-deoxyadenylate <=> dZMP + Fumarate (R12851, EC 4.3.2.2). Catalysed by adenylosuccinate lyase: purB.
* dZMP => dZDP. dZMP + ATP <=> dZDP + ADP (R12852, EC 2.7.4.8). Catalysed by guanylate kinase: gmk.
* dZDP => dZTP. dZDP + ATP <=> dZTP + ADP (R12853, EC 2.7.4.6). Catalysed by nucleoside-diphosphate kinase: ndk.
* dGTP => Deoxyguanosine. dGTP + H2O <=> Deoxyguanosine + Triphosphate (R01856, EC 3.1.5.1). Catalysed by dGTPase: OCA5_c17580.
* GTP => GMP. GTP + H2O <=> GMP + Diphosphate (R00426, EC 3.6.1.9). Catalysed by nucleoside triphosphate diphosphatase: mazG.
* GTP => Guanosine 3'-diphosphate 5'-triphosphate. ATP + GTP <=> AMP + Guanosine 3'-diphosphate 5'-triphosphate (R00429, EC 2.7.6.5). Catalysed by GTP diphosphokinase / guanosine-3',5'-bis(diphosphate) 3'-diphosphatase: relA (OCA5_c21790).
* Guanosine 3'-diphosphate 5'-triphosphate <=> Guanosine 3',5'-bis(diphosphate). Guanosine 3'-diphosphate 5'-triphosphate + H2O <=> Guanosine 3',5'-bis(diphosphate) + Orthophosphate (R03409, EC 3.6.1.11, 3.6.1.40). Catalysed by exopolyphosphatase / guanosine-5'-triphosphate,3'-diphosphate pyrophosphatase: OCA5_c15790, OCA5_c17020.
* Guanosine 3',5'-bis(diphosphate) <=> GDP. Guanosine 3',5'-bis(diphosphate) + H2O <=> GDP + Diphosphate (R00336, EC 3.1.7.2). Catalysed by GTP diphosphokinase / guanosine-3',5'-bis(diphosphate) 3'-diphosphatase: relA.
* GTP => 3',5'-Cyclic GMP. GTP <=> 3',5'-Cyclic GMP + Diphosphate (R00434, EC 4.6.1.1). Catalysed by adenylate cyclase: cya.
* IDP <=> ITP. ATP + IDP <=> ADP + ITP (R00722, EC 2.7.4.6). Catalysed by nucleoside-diphosphate kinase: ndk.
* ITP => IMP. ITP + H2O <=> IMP + Diphosphate (R00720, EC 3.6.1.66). Catalysed by XTP/dITP diphosphohydrolase: OCA5_c01190; nucleoside triphosphate diphosphatase: mazG.
* alpha-D-Ribose 1-phosphate <=> D-Ribose 5-phosphate (R01057, EC 5.4.2.2). Catalysed by phosphomannomutase / phosphoglucomutase: algC (OCA5_c05810).
* XTP => Xanthosine 5'-phosphate. XTP + H2O <=> Xanthosine 5'-phosphate + Diphosphate (R02720, EC 3.6.1.66). Catalysed by XTP/dITP diphosphohydrolase: OCA5_c01190.
* dIDP <=> dITP. ATP + dIDP <=> ADP + dITP (R03530, EC 2.7.4.6). Catalysed by nucleoside-diphosphate kinase: ndk.
* dITP => 2'-Deoxyinosine 5'-phosphate. dITP + H2O <=> 2'-Deoxyinosine 5'-phosphate + Diphosphate (R03531, EC 3.6.1.66). Catalysed by XTP/dITP diphosphohydrolase: OCA5_c01190.
* 2',3'-Cyclic AMP => 3'-AMP. 2',3'-Cyclic AMP + H2O <=> 3'-AMP (R03537, EC 3.1.4.16). Catalysed by 2',3'-cyclic-nucleotide 2'-phosphodiesterase: OCA5_c08110.
* 3'-AMP => Adenosine. 3'-AMP + H2O <=> Adenosine + Orthophosphate (R01562, EC 3.1.3.6). Catalysed by 5'/3'-nucleotidase: surE.
* 2',3'-Cyclic GMP => Guanosine 3'-phosphate. 2',3'-Cyclic GMP + H2O <=> Guanosine 3'-phosphate (R05135, EC 3.1.4.16). Catalysed by 2',3'-cyclic-nucleotide 2'-phosphodiesterase: OCA5_c08110.
* Guanosine 3'-phosphate => Guanosine. Guanosine 3'-phosphate + H2O <=> Guanosine + Orthophosphate (R02148, EC 3.1.3.6). Catalysed by 5'/3'-nucleotidase: surE.
* Sulfate => Adenylyl sulfate. ATP + Sulfate <=> Diphosphate + Adenylyl sulfate (R00529, EC 2.7.7.4). Catalysed by bifunctional enzyme CysN/CysC: cysN (OCA5_c07300); sulfate adenylyltransferase subunit 2: cysD (OCA5_c07310).
* Adenylyl sulfate => 3'-Phosphoadenylyl sulfate. ATP + Adenylyl sulfate <=> ADP + 3'-Phosphoadenylyl sulfate (R00509, EC 2.7.1.25). Catalysed by bifunctional enzyme CysN/CysC: cysN.

## Modules complete in this genome
* De novo purine biosynthesis, PRPP + glutamine => IMP (M00048)
* Adenine ribonucleotide biosynthesis, IMP => ADP,ATP (M00049)
* Guanine ribonucleotide biosynthesis, IMP => GDP,GTP (M00050)
* Deoxyribonucleotide biosynthesis, ADP/GDP/CDP/UDP => dATP/dGTP/dCTP/dUTP (M00053)
* PRPP biosynthesis, ribose-5P => PRPP (M00005)
* Guanine ribonucleotide degradation, GMP => Urate (M00959)
* Adenine ribonucleotide degradation, AMP => Urate (M00958)
